Aminosugar metabolism in Bacillus atrophaeus str Dugway
Subsystem of AGORA2 Bacillus atrophaeus str Dugway, a genome-scale metabolic model of Bacillus atrophaeus str Dugway, version 2.01. It holds 15 reactions and 30 genes.

1. Phosphoacetylglucosamine Mutase (ACGAMPM), EC 5.4.2.3
   N-acetyl-D-glucosamine 6-phosphate(2-) ⇌ N-Acetyl-D-glucosamine 1-phosphate  (cytosol)
   Genes: BATR_RS05810 or WP_003325569.1

2. UDP-N-Acetylglucosamine Diphosphorylase (UAGDP), EC 2.7.7.23
   N-Acetyl-D-glucosamine 1-phosphate + H+ + UTP → Diphosphate + UDP-N-acetyl-alpha-D-glucosamine(2-)  (cytosol)
   Genes: 882453.3.96_5_4.peg

3. UDP-N-acetylglucosamine 2-epimerase (UAG2E), EC 5.1.3.14
   UDP-N-acetyl-alpha-D-glucosamine(2-) ⇌ UDP-N-acetyl-D-mannosamine  (cytosol)
   Genes: WP_003326696.1 or BATR_RS18405

4. beta-1,4-N-acetylmannosaminyltransferase (UACMAMAT), EC 2.4.1.187
   UDP-N-acetyl-D-mannosamine + Undecaprenyl diphospho N-acetyl-glucosamine ⇌ N-Acetyl-beta-D-mannosaminyl-1,4-N-acetyl-D- glucosaminyldiphosphoundecaprenol + H+ + UDP  (cytosol)
   Genes: BATR_RS07355 or WP_003326686.1 or BATR_RS18370

5. UDP-N-acetyl-D-glucosamine 2-epimerase (Hydrolysis) (UAG2EMA), EC 3.2.1.183, 5.1.3.14, 5.1.3.7
   H2O + UDP-N-acetyl-alpha-D-glucosamine(2-) ⇌ N-acetyl-D-mannosamine + H+ + UDP  (cytosol)
   Genes: WP_003326696.1 or BATR_RS18405

6. N-acetylneuraminate synthase (ACNAMS), EC 2.5.1.56, 4.1.3.19
   N-acetyl-D-mannosamine + H2O + Phosphoenolpyruvate → N-acetylneuraminate + phosphate  (cytosol)
   Genes: BATR_RS12440 or WP_003324954.1

7. UDP-N-Acetylglucosamine 4-Epimerase (UAG4E), EC 5.1.3.7
   UDP-N-acetyl-alpha-D-glucosamine(2-) ⇌ UDP-N-acetyl-D-galactosamine(2-)  (cytosol)
   Genes: BATR_RS12415 or BATR_RS03085 or BATR_RS11855 or WP_003326317.1

8. UDP-N-acetylglucosamine 1-carboxyvinyltransferase (EC 2.5.1.7) (UAGCVT_r)
   Phosphoenolpyruvate + UDP-N-acetyl-alpha-D-glucosamine(2-) ⇌ phosphate + UDP-N-acetyl-3-O-(1-carboxyvinyl)-D-glucosamine  (cytosol)
   Genes: BATR_RS12530 or BATR_RS12700 or murA or AAHT65_RS04425

9. N-Acetylneuraminate 9-Phosphate Pyruvate-Lyase (Pyruvate-Phosphorylating) (ACNAM9PL), EC 2.5.1.57
   N-acetyl-D-mannosamine 6-phosphate(2-) + H2O + Phosphoenolpyruvate → N-Acetylneuraminate 9-phosphate + phosphate  (cytosol)
   Genes: WP_003324954.1

10. N-Acetylglucosamine-6-Phosphate Deacetylase (AGDC), EC 3.5.1.25
   N-acetyl-D-glucosamine 6-phosphate(2-) + H2O → Acetate + D-Glucosamine 6-phosphate  (cytosol)
   Genes: WP_003326767.1 or BATR_RS18720

11. Glucosamine-6-Phosphate Deaminase (G6PDA), EC 3.5.99.6
   D-Glucosamine 6-phosphate + H2O → D-Fructose 6-phosphate + Ammonium  (cytosol)
   Genes: BATR_RS18715 or WP_003326766.1 or BATR_RS07455 or WP_003327947.1

12. Glutamine-Fructose-6-Phosphate Transaminase (GF6PTA), EC 2.6.1.16
   D-Fructose 6-phosphate + L-glutamine → D-Glucosamine 6-phosphate + L-glutamate  (cytosol)
   Genes: 882453.3.1101.peg or 882453.3.1102.peg

13. Hexosaminidase (AHEXASE3), EC 3.2.1.52
   N,N-diacetylchitobiose + H2O ⇌ 2 N-acetyl-D-glucosamine  (cytosol)
   Genes: BATR_RS05195

14. CDPglucose 4,6-hydro-lyase (CDPGHL), EC 4.2.1.45
   CDPglucose → CDP-4-dehydro-6-deoxy-D-glucose + H2O  (cytosol)
   Genes: BATR_RS04250 or (WP_013390703.1 or BATR_RS02780)

15. UDPglucosamine 4-epimerase (G4E)
   UDP-glucosamine ⇌ UDP-galactosamine  (cytosol)
   Genes: BATR_RS11855 or WP_003326317.1 or BATR_RS03085 or BATR_RS12415

Genes: BATR_RS05810, WP_003325569.1, WP_003324954.1, BATR_RS12440, WP_003326767.1, BATR_RS18720, BATR_RS05195, BATR_RS04250, WP_013390703.1, BATR_RS02780, BATR_RS11855, WP_003326317.1, BATR_RS03085, BATR_RS12415, BATR_RS18715, WP_003326766.1, BATR_RS07455, WP_003327947.1, 882453.3.1101.peg, 882453.3.1102.peg, BATR_RS07355, WP_003326686.1, BATR_RS18370, WP_003326696.1, BATR_RS18405, BATR_RS12530, BATR_RS12700, murA, AAHT65_RS04425, 882453.3.96_5_4.peg